Gut microbiome atlas model msp_1490: genome-scale metabolic model of [Roseburia] sp. CAG:309 (metagenomic species pangenome msp_1490)
An automatically built model of a metagenomic species pangenome from the Human Gut Microbiome Atlas. It has no gene rules.

The model has 1273 reactions, 1311 metabolites and 0 genes. Metabolites by compartment: cytosol 1174, boundary 136, extracellularC 1.
The model file names no subsystems; reactions are grouped by the subsystem or pathway that their identifiers have in BiGG, VMH, KEGG or MetaCyc, so a group may be only a fragment of its pathway.

Subsystems (reactions, genes):
- Reactions with no subsystem: 382, 0
- Transport: 147, 0
- Exchange and demand reactions: 128, 0
- Purine metabolism: 49, 0
- Pyrimidine metabolism: 34, 0
- Fatty acid biosynthesis: 33, 0
- Cysteine and methionine metabolism: 28, 0
- Arginine and proline metabolism: 22, 0
- Porphyrin and chlorophyll metabolism: 17, 0
- Phenylalanine, tyrosine and tryptophan biosynthesis: 17, 0
- Amino sugar and nucleotide sugar metabolism: 16, 0
- Terpenoid backbone biosynthesis: 16, 0
- Glycine, serine and threonine metabolism: 15, 0
- Galactose metabolism: 15, 0
- Glycolysis / Gluconeogenesis: 12, 0
- Ubiquinone and other terpenoid-quinone biosynthesis: 12, 0
- Aminoacyl-tRNA biosynthesis: 12, 0
- Pantothenate and CoA biosynthesis: 11, 0
- Nicotinate and nicotinamide metabolism: 11, 0
- Alanine, aspartate and glutamate metabolism: 11, 0
- Folate biosynthesis: 11, 0
- Thiamine metabolism: 11, 0
- Starch and sucrose metabolism: 9, 0
- Valine, leucine and isoleucine biosynthesis: 9, 0
- Citrate cycle (TCA cycle): 8, 0
- Glycerolipid metabolism: 8, 0
- One carbon pool by folate: 8, 0
- Pentose phosphate pathway: 8, 0
- Lysine biosynthesis: 8, 0
- Peptidoglycan biosynthesis: 8, 0
- Riboflavin metabolism: 7, 0
- Fructose and mannose metabolism: 7, 0
- Nitrogen metabolism: 6, 0
- Glyoxylate and dicarboxylate metabolism: 6, 0
- Streptomycin biosynthesis: 6, 0
- Benzoate degradation: 6, 0
- Pyruvate metabolism: 5, 0
- Glutathione metabolism: 5, 0
- Glycerophospholipid metabolism: 5, 0
- Histidine metabolism: 5, 0
- Inositol phosphate metabolism: 5, 0
- Pentose and glucuronate interconversions: 5, 0
- Sphingolipid metabolism: 5, 0
- Butanoate metabolism: 5, 0
- Cyanoamino acid metabolism: 5, 0
- Selenocompound metabolism: 5, 0
- Carotenoid biosynthesis: 5, 0
- Phenylalanine metabolism: 4, 0
- Tryptophan metabolism: 4, 0
- Propanoate metabolism: 4, 0
- Valine, leucine and isoleucine degradation: 4, 0
- Primary bile acid biosynthesis: 4, 0
- Drug metabolism - other enzymes: 4, 0
- D-Glutamine and D-glutamate metabolism: 3, 0
- Sulfur metabolism: 3, 0
- Lipopolysaccharide biosynthesis: 3, 0
- Vitamin B6 metabolism: 2, 0
- Taurine and hypotaurine metabolism: 2, 0
- D-Alanine metabolism: 2, 0
- Synthesis and degradation of ketone bodies: 2, 0
- Phosphonate and phosphinate metabolism: 2, 0
- Methane metabolism: 2, 0
- Carbon fixation in photosynthetic organisms: 2, 0
- Biotin metabolism: 2, 0
- Toluene degradation: 2, 0
- enterobacterial common antigen biosynthesis: 2, 0
- Phenylpropanoid biosynthesis: 2, 0
- Chlorocyclohexane and chlorobenzene degradation: 2, 0
- Butirosin and neomycin biosynthesis: 2, 0
- adenosylcobalamin biosynthesis II (aerobic): 2, 0
- (aminomethyl)phosphonate degradation: 1, 0
- superoxide radicals degradation: 1, 0
- glucose and glucose-1-phosphate degradation: 1, 0
- superpathway of chorismate metabolism: 1, 0
- beta-Alanine metabolism: 1, 0
- S-methyl-5-thio-alpha-D-ribose 1-phosphate degradation II: 1, 0
- succinoglycan biosynthesis: 1, 0
- sedoheptulose bisphosphate bypass: 1, 0
- L-lysine biosynthesis I: 1, 0
- C5-Branched dibasic acid metabolism: 1, 0
- methylglyoxal degradation VI: 1, 0
- Lysine degradation: 1, 0
- superpathway of seleno-compound metabolism: 1, 0
- catechol degradation to beta-ketoadipate: 1, 0
- D-Arginine and D-ornithine metabolism: 1, 0
- lactose degradation II: 1, 0
- galactitol degradation: 1, 0
- poly(ribitol phosphate) wall teichoic acid biosynthesis I (B. subtilis): 1, 0
- Aminobenzoate degradation: 1, 0
- Biosynthesis of ansamycins: 1, 0
- Biosynthesis of vancomycin group antibiotics: 1, 0
- Metabolism of xenobiotics by cytochrome P450: 1, 0
- superpathway of L-arginine and L-ornithine degradation: 1, 0
- long-chain fatty acid activation: 1, 0
- N-Glycan biosynthesis: 1, 0
- S-adenosyl-L-methionine cycle I: 1, 0
- Fatty Acid Degradation: 1, 0
- Glycosphingolipid biosynthesis - ganglio series: 1, 0
- Penicillin and cephalosporin biosynthesis: 1, 0
- UREA CYCLE: 1, 0
- vancomycin resistance I: 1, 0
- Ascorbate and aldarate metabolism: 1, 0
- Biosynthesis of unsaturated fatty acids: 1, 0
- Styrene degradation: 1, 0
- Fluorobenzoate degradation: 1, 0
- superpathway of cytosolic glycolysis (plants), pyruvate dehydrogenase and TCA cycle: 1, 0
- superpathway of fatty acid biosynthesis II (plant): 1, 0
- superpathway of branched chain amino acid biosynthesis: 1, 0
- superpathway of phospholipid biosynthesis I (bacteria): 1, 0
- Lipoic acid metabolism: 1, 0
- ketogluconate metabolism: 1, 0
- ATP biosynthesis: 1, 0
- L-leucine degradation I: 1, 0

Biomass reaction Biomass_Bacteria: 54.613 H2O + 59.98 ATP + 0.001787 NAD + 4.5e-05 NADH + 0.000335 NADPH + 0.000112 NADP + 0.000168 CoA + 0.01128 NH3 + 0.000223 FAD + 0.000223 Pyridoxal phosphate + 0.000223 S-Adenosyl-L-methionine + 0.000279 Acetyl-CoA + 0.2557 L-Glutamate + 0.000223 Heme + 0.003008 Mn2+ + 0.5953 Glycine + 0.003008 Zn2+ + 0.4991 L-Alanine + 0.2091 GTP + 0.3334 L-Lysine + 0.2342 L-Aspartate + 0.000223 GSH + 0.00376 Sulfate + 0.2874 L-Arginine + 0.1298 CTP + 0.2557 L-Glutamine + 0.2097 L-Serine + 0.000223 TPP + 0.003008 Cu2+ + 0.1493 L-Methionine + 0.1401 UTP + 0.004512 Ca2+ + 0.05523 L-Tryptophan + 0.18 L-Phenylalanine + 0.134 L-Tyrosine + 3.1e-05 Malonyl-CoA + 9.8e-05 Succinyl-CoA + 0.08899 L-Cysteine + 0.000223 Tetrahydrofolate + 0.004512 Cl- + 0.4378 L-Leucine + 0.02481 dATP + 0.03327 Putrescine + 0.0921 L-Histidine + 0.000223 5-10-Methylenetetrahydrofolate + 0.2148 L-Proline + 0.2342 L-Asparagine + 0.003008 Co2+ + 0.4119 L-Valine + 0.2465 L-Threonine + 0.000223 10-Formyltetrahydrofolate + 0.000223 Chorismate + 0.000223 Riboflavin + 0.02561 dGTP + 0.007519 Mg + 0.006744 Spermidine + 0.2823 L-Isoleucine + 0.000223 5-Methyltetrahydrofolate + 0.02561 dCTP + 0.02481 TTP + 0.000223 Siroheme + 5.5e-05 Bactoprenyl diphosphate + 0.006767 Fe2+ + 0.006767 fe3 + 0.001345 two linked disacharide tripeptide murein units (uncrosslinked, middle of chain) + 0.000605 two disacharide linked murein units, tripeptide crosslinked tetrapeptide (A2pm->D-ala) (middle of chain) + 0.005381 two linked disacharide tetrapeptide murein units (uncrosslinked, middle of chain) + 0.005448 two disacharide linked murein units, tetrapeptide corsslinked tetrapeptide (A2pm->D-ala) (middle of chain) + 0.000673 three disacharide linked murein units (tetrapeptide crosslinked tetrapeptide (A2pm->D-ala) & tetrapeptide corsslinked tetrapeptide (A2pm->D-ala)) (middle of chain) => 59.81 ADP + 58.8062 Phosphate + 0.7498 PPi + 59.81 H+ + Biomass